Pentose phosphate pathway in Cutibacterium acnes subsp. defendens ATCC 11828
Subsystem of 1091045.3 (emmamglass/PATHGENN), a genome-scale metabolic model of Cutibacterium acnes subsp. defendens ATCC 11828. It holds 19 reactions and 32 genes.
The model file names no subsystems; reactions are grouped by the subsystem or pathway that their identifiers have in BiGG, VMH, KEGG or MetaCyc, so a group may be only a fragment of its pathway.
Gene identifiers with a prefix, such as mbj:KQ51_01759, appear to be sequence matches in KEGG and can belong to other species.

1. Ribokinase (rxn33469_c), EC 2.7.1.15
   D-Ribose + ATP ⇌ ribose-5-phosphate + ADP + H+  (cytosol)
   Genes: mbj:KQ51_01759 or pad:TIIST44_08570 or phei:NCTC12003_01174 or ccap:AES38_01365 or pad:TIIST44_04695

2. 5-phosphoribose isomerase (rxn38284_c), EC 5.3.1.6
   ribose-5-phosphate ⇌ D-Ribulose5-phosphate  (cytosol)
   Genes: pad:TIIST44_00925 or pad:TIIST44_04435

3. Phosphogluconate Dehydrogenase (Decarboxylating) (rxn38009_c), EC 1.1.1.351, 1.1.1.44
   NADP + 6-Phospho-D-gluconate ⇌ NADPH + CO2 + D-Ribulose5-phosphate  (cytosol)
   Genes: snu:SPNA45_01674 or pad:TIIST44_00955 or mkr:MKOR_00050

4. Erythrose-4-Phosphate Epimerase (rxn28146_c), EC 5.1.3.1
   D-Ribulose5-phosphate ⇌ D-Xylulose5-phosphate  (cytosol)
   Genes: pad:TIIST44_08635

5. Transketolase (rxn34273_c), EC 2.2.1.1
   alpha-D-Ribose 5-phosphate + D-Xylulose5-phosphate ⇌ Sedoheptulose7-phosphate + Glyceraldehyde3-phosphate  (cytosol)
   Genes: pad:TIIST44_04405 or apv:Apar_0129

6. 2-Dehydro-3-Deoxy-D-Gluconate-6-Phosphate D-Glyceraldehyde-3-Phosphate-Lyase (rxn03884_c), EC 4.1.2.-, 4.1.2.14
   2-Keto-3-deoxy-6-phosphogluconate ⇌ Glyceraldehyde3-phosphate + Pyruvate  (cytosol)
   Genes: pad:TIIST44_03400 or pad:TIIST44_06570

7. 2-Deoxy-D-Ribose-5-Phosphate Acetaldehyde-Lyase (D-Glyceraldehyde-3-Phosphate-Forming) (rxn00784_c), EC 4.1.2.4
   deoxyribose-5-phosphate ⇌ Acetaldehyde + Glyceraldehyde3-phosphate  (cytosol)
   Genes: pad:TIIST44_03000 or pad:TIIST44_08550

8. D-Fructose 6-phosphate:D-glyceraldehyde-3-phosphate glycolaldehyde transferase (rxn27536_c), EC 2.2.1.1
   D-Xylulose5-phosphate + D-Erythrose4-phosphate ⇌ Glyceraldehyde3-phosphate + 6-O-phosphonato-beta-D-fructofuranose  (cytosol)
   Genes: pad:TIIST44_04405 or apv:Apar_0129

9. Transaldolase (rxn33318_c), EC 2.2.1.2
   Glyceraldehyde3-phosphate + Sedoheptulose7-phosphate ⇌ D-fructose-6-phosphate + D-Erythrose4-phosphate  (cytosol)
   Genes: pad:TIIST44_07010

10. 5-phosphoribose pyrophosphorylase (rxn38273_c), EC 2.7.6.1
   ATP + ribose-5-phosphate ⇌ AMP + H+ + PRPP  (cytosol)
   Genes: pac:PPA0531

11. ATP:2-dehydro-3-deoxy-D-gluconate 6-phosphotransferase (rxn15220_c), EC 2.7.1.45
   2-keto-3-deoxygluconate + ATP ⇌ 2-Dehydro-3-deoxy-D-galactonate 6-phosphate + ADP + H+  (cytosol)
   Genes: pac:PPA0883 or pad:TIIST44_06565

12. 6-phosphoglucose dehydrogenase (rxn38115_c), EC 1.1.1.49
   NADP + beta-D-Glucose 6-phosphate ⇌ 6-phospho-D-glucono-1-5-lactone + NADPH + H+  (cytosol)
   Genes: pac:PPA1563

13. 6-Phosphogluconolactonase (rxn19018_c), EC 3.1.1.31
   H2O + 6-phospho-D-glucono-1-5-lactone ⇌ 6-Phospho-D-gluconate + H+  (cytosol)
   Genes: pad:TIIST44_00620 or pbm:CL52_00330 or pac:PPA1565

14. Gluconokinase (rxn34226_c), EC 2.7.1.12
   GLCN + ATP ⇌ ADP + H+ + 6-Phospho-D-gluconate  (cytosol)
   Genes: pad:TIIST44_10745

15. ATP:(R)-glycerate 2-phosphotransferase (rxn27876_c), EC 2.7.1.-, 2.7.1.165, 2.7.1.31
   ATP + Glycerate ⇌ ADP + H+ + 2-Phospho-D-glycerate  (cytosol)
   Genes: pad:TIIST44_04315

16. Phosphoglucomutase (rxn34262_c), EC 5.4.2.2, 5.4.2.7
   Ribose 1-phosphate ⇌ alpha-D-Ribose 5-phosphate  (cytosol)
   Genes: glo:Glov_1605 or pad:TIIST44_09115 or salx:SALLE_v1c03860 or ade:Adeh_0905

17. 2-Deoxy-D-ribose 1-phosphate 1,5-phosphomutase (rxn01986_c), EC 5.4.2.7
   deoxyribose-1-phosphate ⇌ deoxyribose-5-phosphate  (cytosol)
   Genes: ade:Adeh_0905

18. Deoxyribokinase (rxn01987_c), EC 2.7.1.15
   deoxyribose-5-phosphate + ADP + H+ ⇌ Thyminose + ATP  (cytosol)
   Genes: mbj:KQ51_01759 or pad:TIIST44_08570 or phei:NCTC12003_01174 or ccap:AES38_01365 or pad:TIIST44_04695

19. D-glucose:ubiquinone oxidoreductase (rxn15633_c), EC 1.1.5.2
   Q + ALPHA-D-GLUCOSE ⇌ Gluconolactone + QH2  (cytosol)
   Genes: aswu:HUW51_08695